One subsystem of AGORA2 Staphylococcus aureus A9299, a genome-scale metabolic model of Staphylococcus aureus A9299, version 2.01: 5 reactions and 7 genes.

1. Acetoacetyl Coenzyme A:Acetate Coa-Transferase, EC 6.2.1.16
   Acetoacetate + ATP + CoA -> Acetoacetyl-CoA + AMP + Diphosphate  (cytosol)
   Genes: (SAKG_RS15060 or SAKG_RS14795 or SAKG_RS11705) and unknown gene

2. 2-Oxobutanoate formate lyase, EC 2.3.1.54
   2-Oxobutanoate + CoA -> Formate + Propanoyl-CoA  (cytosol)
   Genes: SAKG_RS15020

3. Phosphate acetyltransferase, EC 2.3.1.8
   phosphate + Propanoyl-CoA -> CoA + Propanoyl phosphate  (cytosol)
   Genes: SAKG_RS10515

4. Propionate kinase, EC 2.7.2.1
   ADP + Propanoyl phosphate <-> ATP + Propionate  (cytosol)
   Genes: SAKG_RS12375

5. Acetate Coenzyme A Ligase (ADP-Forming), EC 6.2.1.13
   ATP + CoA + Propionate -> ADP + phosphate + Propanoyl-CoA  (cytosol)
   Genes: SAKG_RS12485 and unknown gene

Subsystem: Propanoate metabolism